AGORA2 Staphylococcus aureus M0628: Exchange/demand reaction
Organism: Staphylococcus aureus M0628
178 reactions and 111 genes.

- ATP + Water → ADP + proton + hydrogenphosphate in the cytosol. Demand for ATP, Cytosolic, no gene assigned.
- → DNA replication in the cytosol. DNA replication, encoded by U5C_RS07350 and U5C_RS08545 and U5C_RS09460 and U5C_RS14905 and unknown gene and U5C_RS04000 and U5C_RS07265 and U5C_RS07160 and U5C_RS09550 and U5C_RS07870 and U5C_RS11045 and U5C_RS14910 and U5C_RS08540 and U5C_RS14930 and U5C_RS14925 and U5C_RS08435 and (U5C_RS16640 or U5C_RS11885) and U5C_RS11040 and U5C_RS08990 and U5C_RS08870 and unknown gene and U5C_RS17055 and U5C_RS07875.
- → Protein biosynthesis in the cytosol. Protein biosynthesis, encoded by U5C_RS08985 and U5C_RS04310 and U5C_RS12515 and U5C_RS12465 and U5C_RS12535 and U5C_RS12570 and U5C_RS12550 and U5C_RS12000 and U5C_RS09150 and U5C_RS07175 and U5C_RS04265 and U5C_RS12610 and U5C_RS12580 and U5C_RS12635 and U5C_RS04640 and U5C_RS12605 and U5C_RS04340 and U5C_RS07215 and U5C_RS12620 and U5C_RS09205 and U5C_RS12560 and U5C_RS12590 and U5C_RS12540 and U5C_RS09280 and unknown gene and U5C_RS12505 and U5C_RS12495 and U5C_RS16645 and U5C_RS12625 and (U5C_RS07785 or U5C_RS12565) and U5C_RS12600 and U5C_RS09680 and U5C_RS12615 and U5C_RS04315 and U5C_RS12510 and (U5C_RS04165 or U5C_RS0102675) and U5C_RS12555 and U5C_RS04305 and U5C_RS08935 and U5C_RS11015 and U5C_RS04030 and U5C_RS09440 and U5C_RS06730 and U5C_RS09825 and U5C_RS07465 and U5C_RS14900 and U5C_RS09210 and unknown gene and U5C_RS09630 and U5C_RS04125 and U5C_RS06785 and U5C_RS07065 and U5C_RS11025 and U5C_RS07380 and U5C_RS12630 and U5C_RS12595 and U5C_RS06095 and U5C_RS12470 and U5C_RS14975 and U5C_RS08345 and U5C_RS12585 and U5C_RS09290 and U5C_RS07285 and U5C_RS12575 and (U5C_RS07780 or U5C_RS08815 or U5C_RS17075) and U5C_RS12545 and U5C_RS07300 and U5C_RS14945 and unknown gene and U5C_RS16635 and U5C_RS06780 and U5C_RS09360 and U5C_RS09455 and U5C_RS04345 and U5C_RS09435 and U5C_RS04255 and U5C_RS11020.
- → RNA transcription in the cytosol. RNA transcription, encoded by unknown gene and U5C_RS08360 and U5C_RS14895 and U5C_RS12500 and U5C_RS15005 and U5C_RS07295 and unknown gene and U5C_RS08865 and U5C_RS07260 and U5C_RS04325 and U5C_RS07430 and U5C_RS04330 and U5C_RS15000.
Boundary reactions, cytosol, leaves the system: 4-Hydroxy-benzyl alcohol; 5-deoxyribose; 5-Methylthio-D-ribose; S-Adenosyl-4-methylthio-2-oxobutanoate; Hydroquinone; Sodium; Biotin; 5-Deoxyadenosine; teichuronic acid (GlcA + GalNac, 45 repeating unit).
Boundary reactions, cytosol, both ways: 4,5-dihydroxy-2,3-pentanedione; Produced biomass; Peptidoglycan polymer (n-1 subunits); Sulfur.
Boundary reactions, extracellular space, both ways: 2-Oxobutanoate; 4-Amino-5-hydroxymethyl-2-methylpyrimidine; 5-Aminosalicylic Acid (Mesalamine); Acetate; N-Acetyl-5-Aminosalicylic Acid; Acetaldehyde; N-acetyl-D-glucosamine; N-Acetylisoniazid; N-acetylneuraminate; (R)-Acetoin; Adenine; Adenosine; Adenosylcobalamin; 2-Oxoglutarate; D-alanine; L-alanine; L-alanyl-L-aspartate; L-alanyl-L-glutamine; L-alanyl-L-glutamate; L-alanylglycine; L-alanyl-L-histidine; L-alanyl-L-leucine; L-alanyl-L-threonine; L-arabinose; Arbutin; L-arginine; Arsenobetaine; arsenite; arsenate; L-aspartate; Biotin; benzoate; Benzamide; calcium(2+); Cob(I)alamin; Cadmium; L-cysteinylglycine; Choline; Choline sulfate; Citrate; Chloride; Carbon dioxide; Co2+; L-Carnitine; crotonobetaine; Cu2+; L-cysteine; Cytidine; 2-deoxyadenosine; Deoxycytidine; Gemcitabine; 2,2-Difluorodeoxyuridine; Deoxyguanosine; Diacetyl; Deoxyinosine; 2-deoxy-D-ribose; Deoxyuridine; Ethanol; formaldehyde; Fe2+; Fe3+; Ferrichrome; Folate; Formate; D-Fructose; L-Fucose 1-phosphate; D-Glucose 6-phosphate; D-Galactose; galactitol; D-Glucosamine; gamma-butyrobetaine; D-glucose; D-gluconate; L-glutamine; L-glutamate; Glycine; Glycyl-L-asparagine; Glycyl-L-aspartate; glycine betaine; Glycerol; Glycerol 3-phosphate; Gly-Cys; Glycyl-L-glutamine; Glycyl-L-glutamate; Glycylleucine; Glycyl-L-methionine; Glycylphenylalanine; Glycylproline; Glycyl-L-tyrosine; proton; Water; Hydrogen sulfide; Hg2+; L-histidine; L-isoleucine; Inosine; Isoniazid; potassium; D-lactate; L-lactate; Lactose; L-leucine; L-lysine; L-malate; Maltose; Maltohexaose; maltotriose; D-Mannose; D-Mannose 6-phosphate; methanol; D-Methionine; L-methionine; L-methionyl-L-alanine; L-methionine-R-sulfoxide; L-Methionine Sulfoxide; magnesium; Mn2+; D-Mannitol; Menaquinone 7; Menaquinone 8; Sodium; Nicotinate; Nicotinamide; Ammonium; nickel; Nitrite; Nitrate; O2; Ornithine; Lead; Protoheme; hydrogenphosphate; Pimelate; (R)-Pantothenate; Diphosphate; L-proline; Putrescine; R406; R788 (Fostamatinib); D-ribose; Riboflavin; Salicin; D-glucitol; D-serine; L-serine; Siroheme; sulfate; Spermidine; Succinate; Sucrose.
Boundary reactions, extracellular space, both ways: Thiamin; Thymidine; trimethylamine; Trimethylamine N-oxide; Trehalose; uracil; Urea; Uridine; L-valine; Xanthine; Zinc.

Genes: U5C_RS07350, U5C_RS08545, U5C_RS09460, U5C_RS14905, U5C_RS04000, U5C_RS07265, U5C_RS07160, U5C_RS09550, U5C_RS07870, U5C_RS11045, U5C_RS14910, U5C_RS08540, U5C_RS14930, U5C_RS14925, U5C_RS08435, U5C_RS16640, U5C_RS11885, U5C_RS11040, U5C_RS08990, U5C_RS08870, U5C_RS17055, U5C_RS07875, U5C_RS08985, U5C_RS04310, U5C_RS12515, U5C_RS12465, U5C_RS12535, U5C_RS12570, U5C_RS12550, U5C_RS12000, U5C_RS09150, U5C_RS07175, U5C_RS04265, U5C_RS12610, U5C_RS12580, U5C_RS12635, U5C_RS04640, U5C_RS12605, U5C_RS04340, U5C_RS07215, U5C_RS12620, U5C_RS09205, U5C_RS12560, U5C_RS12590, U5C_RS12540, U5C_RS09280, U5C_RS12505, U5C_RS12495, U5C_RS16645, U5C_RS12625, U5C_RS07785, U5C_RS12565, U5C_RS12600, U5C_RS09680, U5C_RS12615, U5C_RS04315, U5C_RS12510, U5C_RS04165, U5C_RS0102675, U5C_RS12555, U5C_RS04305, U5C_RS08935, U5C_RS11015, U5C_RS04030, U5C_RS09440, U5C_RS06730, U5C_RS09825, U5C_RS07465, U5C_RS14900, U5C_RS09210, U5C_RS09630, U5C_RS04125, U5C_RS06785, U5C_RS07065, U5C_RS11025, U5C_RS07380, U5C_RS12630, U5C_RS12595, U5C_RS06095, U5C_RS12470, U5C_RS14975, U5C_RS08345, U5C_RS12585, U5C_RS09290, U5C_RS07285, U5C_RS12575, U5C_RS07780, U5C_RS08815, U5C_RS17075, U5C_RS12545, U5C_RS07300, U5C_RS14945, U5C_RS16635, U5C_RS06780, U5C_RS09360, U5C_RS09455, U5C_RS04345, U5C_RS09435, U5C_RS04255, U5C_RS11020, U5C_RS08360, U5C_RS14895, U5C_RS12500, U5C_RS15005, U5C_RS07295, U5C_RS08865, U5C_RS07260, U5C_RS04325, U5C_RS07430, U5C_RS04330, U5C_RS15000